1285585.0 (lanl/friendlyNets): Starch and sucrose metabolism
Organism: Megasphaera sp. BL7
7 reactions and 5 genes.
The model file names no subsystems; reactions are grouped by the subsystem or pathway that their identifiers have in BiGG, VMH, KEGG or MetaCyc, so a group may be only a fragment of its pathway.

- H2O + Maltose → 2 D-Glucose in the cytosol. maltose glucohydrolase (EC 3.2.1.20), encoded by EPP16867.1.
- Maltose + Maltotetraose ⇌ D-Glucose + Maltopentaose in the cytosol. Amylomaltase (maltotetraose) (EC 2.4.1.25, 2.4.1.8, 3.2.1.20), encoded by EPP15595.1.
- Phosphate + Maltose ⇌ beta-D-Glucose 1-phosphate + D-Glucose in the cytosol. Maltose:phosphate 1-beta-D-glucosyltransferase (EC 2.4.1.8), encoded by EPP15599.1.
- Maltose + Maltopentaose ⇌ Maltohexaose + D-Glucose in the cytosol. Amylomaltase (maltopentaose) (EC 2.4.1.25, 2.4.1.8, 3.2.1.20), encoded by EPP15595.1.
- Amylotriose + Maltose ⇌ D-Glucose + Maltotetraose in the cytosol. Amylomaltase (maltotriose) (EC 2.4.1.25, 2.4.1.8, 3.2.1.20), encoded by EPP15595.1.
- ATP + Glucose-1-phosphate → ADPglucose + PPi in the cytosol. ATP:alpha-D-glucose-1-phosphate adenylyltransferase (EC 2.7.7.27), encoded by EPP15600.1.
- CELB + H2O → 2 D-Glucose in the cytosol. cellobiose glucohydrolase (EC 3.2.1.21, 3.2.1.74), encoded by EPP15853.1.

Genes: EPP16867.1, EPP15595.1, EPP15600.1, EPP15599.1, EPP15853.1